Cysteine and methionine metabolism - Bacillus amyloliquefaciens LL3
KEGG pathway bql00270
Organism: Bacillus amyloliquefaciens LL3 (Prokaryotes > Bacteria > Bacilli > Bacillus)
The steps and any description are KEGG's general ones. This genome's genes are matched to them by orthology.
Class: Metabolism > Amino acid metabolism

[Methionine salvage pathway (module M00034, complete in this genome)]
1) L-Methionine => S-Adenosyl-L-methionine. Orthophosphate + Diphosphate + S-Adenosyl-L-methionine <=> ATP + L-Methionine + H2O (R00177, EC 2.5.1.6). Catalysed by S-adenosylmethionine synthetase: metK (LL3_03134).
2) S-Adenosyl-L-methionine => S-Adenosylmethioninamine. S-Adenosyl-L-methionine + H+ <=> S-Adenosylmethioninamine + CO2 (R00178, EC 4.1.1.50). Catalysed by S-adenosylmethionine decarboxylase: speD (LL3_02989).
3) S-Adenosylmethioninamine => 5'-Methylthioadenosine. S-Adenosylmethioninamine + Putrescine <=> 5'-Methylthioadenosine + Spermidine (R01920, EC 2.5.1.16). Catalysed by spermidine synthase: speE (LL3_03886).
4) 5'-Methylthioadenosine => 5-Methylthio-D-ribose. 5'-Methylthioadenosine + H2O <=> Adenine + 5-Methylthio-D-ribose (R01401, EC 3.2.2.9). Catalysed by adenosylhomocysteine nucleosidase: mtnN (LL3_02813).
5) 5-Methylthio-D-ribose => S-Methyl-5-thio-D-ribose 1-phosphate. ATP + 5-Methylthio-D-ribose <=> ADP + S-Methyl-5-thio-D-ribose 1-phosphate (R04143, EC 2.7.1.100). Catalysed by 5-methylthioribose kinase: mtnK (LL3_01458).
- Alternative to steps 4-5: 5'-Methylthioadenosine => S-Methyl-5-thio-D-ribose 1-phosphate. 5'-Methylthioadenosine + Orthophosphate <=> Adenine + S-Methyl-5-thio-D-ribose 1-phosphate (R01402, EC 2.4.2.28). Catalysed by purine-nucleoside/S-methyl-5'-thioadenosine phosphorylase / adenosine deaminase: LL3_01694.
6) S-Methyl-5-thio-D-ribose 1-phosphate <=> S-Methyl-5-thio-D-ribulose 1-phosphate (R04420, EC 5.3.1.23). Catalysed by methylthioribose-1-phosphate isomerase: mtnA (LL3_01457).
7) S-Methyl-5-thio-D-ribulose 1-phosphate => 2,3-Diketo-5-methylthiopentyl-1-phosphate. S-Methyl-5-thio-D-ribulose 1-phosphate <=> 2,3-Diketo-5-methylthiopentyl-1-phosphate + H2O (R07392, EC 4.2.1.109). Catalysed by methylthioribulose-1-phosphate dehydratase: mtnB (LL3_01463).
8) 2,3-Diketo-5-methylthiopentyl-1-phosphate <=> 2-Hydroxy-3-keto-5-methylthiopentenyl-1-phosphate (R07393, EC 5.3.2.5). Catalysed by 2,3-diketo-5-methylthiopentyl-1-phosphate enolase: mtnW (LL3_01461).
9) 2-Hydroxy-3-keto-5-methylthiopentenyl-1-phosphate => 1,2-Dihydroxy-5-(methylthio)pent-1-en-3-one. 2-Hydroxy-3-keto-5-methylthiopentenyl-1-phosphate + H2O <=> 1,2-Dihydroxy-5-(methylthio)pent-1-en-3-one + Orthophosphate (R07394, EC 3.1.3.87). Catalysed by 2-hydroxy-3-keto-5-methylthiopentenyl-1-phosphate phosphatase: mtnX (LL3_01462).
10) 1,2-Dihydroxy-5-(methylthio)pent-1-en-3-one => 4-Methylthio-2-oxobutanoic acid. 1,2-Dihydroxy-5-(methylthio)pent-1-en-3-one + Oxygen <=> 4-Methylthio-2-oxobutanoic acid + Formate (R07364, EC 1.13.11.54). Catalysed by 1,2-dihydroxy-3-keto-5-methylthiopentene dioxygenase: mtnD (LL3_01464).
11) 4-Methylthio-2-oxobutanoic acid <=> L-Methionine. L-Glutamine + 4-Methylthio-2-oxobutanoic acid <=> 2-Oxoglutaramate + L-Methionine (R12507, EC 2.6.1.117). Catalysed by L-glutamine---4-(methylsulfanyl)-2-oxobutanoate aminotransferase: mtnE (LL3_01460).

[Methionine biosynthesis, aspartate => homoserine => methionine (module M00017, complete in this genome)]
1) L-Aspartate => 4-Phospho-L-aspartate. ATP + L-Aspartate <=> ADP + 4-Phospho-L-aspartate (R00480, EC 2.7.2.4). Catalysed by aspartate kinase: yclM (LL3_00361), dapG (LL3_01835), lysC (LL3_02935).
2) 4-Phospho-L-aspartate => L-Aspartate 4-semialdehyde. L-Aspartate 4-semialdehyde + Orthophosphate + NADP+ <=> 4-Phospho-L-aspartate + NADPH + H+ (R02291, EC 1.2.1.11). Catalysed by aspartate-semialdehyde dehydrogenase: asd (LL3_01834).
3) L-Aspartate 4-semialdehyde <=> L-Homoserine. L-Homoserine + NAD+ <=> L-Aspartate 4-semialdehyde + NADH + H+ (R01773, EC 1.1.1.3). Catalysed by homoserine dehydrogenase: hom (LL3_03304). Alternatively: L-Homoserine + NADP+ <=> L-Aspartate 4-semialdehyde + NADPH + H+ (R01775, EC 1.1.1.3). Catalysed by homoserine dehydrogenase: hom.
4) L-Homoserine <=> O-Succinyl-L-homoserine. Succinyl-CoA + L-Homoserine <=> CoA + O-Succinyl-L-homoserine (R01777, EC 2.3.1.46). Catalysed by homoserine O-succinyltransferase/O-acetyltransferase: metA (LL3_02196).
5) O-Succinyl-L-homoserine => L-Cystathionine. O-Succinyl-L-homoserine + L-Cysteine <=> L-Cystathionine + Succinate (R03260, EC 2.5.1.48). Catalysed by cystathionine gamma-synthase: metI (LL3_01275).
6) From the product of step 3: L-Homoserine => O-Phospho-L-homoserine. ATP + L-Homoserine <=> ADP + O-Phospho-L-homoserine (R01771, EC 2.7.1.39). Catalysed by homoserine kinase: thrB (LL3_03302).
7) O-Phospho-L-homoserine => L-Cystathionine. Reaction R13363. No gene is listed for this step.
8) L-Cystathionine => L-Homocysteine. L-Cystathionine + H2O <=> L-Homocysteine + Ammonia + Pyruvate (R01286, EC 4.4.1.13). Catalysed by cysteine-S-conjugate beta-lyase: metC (LL3_01276); cysteine-S-conjugate beta-lyase: patB (LL3_03213).
9) L-Homocysteine => L-Methionine. 5-Methyltetrahydrofolate + L-Homocysteine <=> Tetrahydrofolate + L-Methionine (R00946, EC 2.1.1.13). Catalysed by methionine synthase / methylenetetrahydrofolate reductase (NADH): yitJ (LL3_01179). Alternatively: 5-Methyltetrahydropteroyltri-L-glutamate + L-Homocysteine <=> Tetrahydropteroyltri-L-glutamate + L-Methionine (R04405, EC 2.1.1.14). Catalysed by 5-methyltetrahydropteroyltriglutamate--homocysteine methyltransferase: metE (LL3_01423).

[Cysteine biosynthesis, methionine => cysteine (module M00609, complete in this genome)]
1) L-Methionine => S-Adenosyl-L-methionine. Reaction R00177 (metK), as in step 1 of module M00034.
2) S-Adenosyl-L-methionine <=> S-Adenosyl-L-homocysteine (R10404, EC 2.1.1.-). Catalysed by putative AdoMet-dependent methyltransferase: yrrT (LL3_02814).
3) S-Adenosyl-L-homocysteine => S-Ribosyl-L-homocysteine. S-Adenosyl-L-homocysteine + H2O <=> S-Ribosyl-L-homocysteine + Adenine (R00194, EC 3.2.2.9). Catalysed by adenosylhomocysteine nucleosidase: mtnN.
4) S-Ribosyl-L-homocysteine => L-Homocysteine. S-Ribosyl-L-homocysteine <=> (S)-4,5-Dihydroxypentane-2,3-dione + L-Homocysteine (R01291, EC 4.4.1.21). Catalysed by S-ribosylhomocysteine lyase: luxS (LL3_03146).
5) L-Homocysteine => L-Cystathionine. O-Acetyl-L-serine + L-Homocysteine <=> L-Cystathionine + Acetate (R10305, EC 2.5.1.134). Catalysed by cystathionine beta-synthase (O-acetyl-L-serine): mccA (LL3_02812).
6) L-Cystathionine <=> L-Cysteine. L-Cystathionine + H2O <=> L-Cysteine + Ammonia + 2-Oxobutanoate (R01001, EC 4.4.1.1). Catalysed by cystathionine gamma-lyase / homocysteine desulfhydrase: mccB (LL3_02811).

[Cysteine biosynthesis, serine => cysteine (module M00021, complete in this genome)]
1) L-Serine <=> O-Acetyl-L-serine. L-Serine + Acetyl-CoA <=> O-Acetyl-L-serine + CoA (R00586, EC 2.3.1.30). Catalysed by serine O-acetyltransferase: cysE (LL3_00096).
2) O-Acetyl-L-serine + Hydrogen sulfide => L-Cysteine. O-Acetyl-L-serine + Hydrogen sulfide <=> L-Cysteine + Acetate (R00897, EC 2.5.1.47). Catalysed by cysteine synthase: cysK (LL3_00075), ytkP (LL3_03087).

[Further reactions]
- S-Adenosyl-L-methionine => S-Adenosyl-L-homocysteine. S-Adenosyl-L-methionine + DNA cytosine <=> S-Adenosyl-L-homocysteine + 5-Methylcytosine in DNA (R04858, EC 2.1.1.37). Catalysed by DNA (cytosine-5)-methyltransferase 1: LL3_00602, mtbP (LL3_02261), ydiP (LL3_03374), ddeM (LL3_04074).
- 1,2-Dihydroxy-5-(methylthio)pent-1-en-3-one => 3-(Methylthio)propanoate. 1,2-Dihydroxy-5-(methylthio)pent-1-en-3-one + Oxygen <=> 3-(Methylthio)propanoate + Formate + CO (R07363, EC 1.13.11.53). Catalysed by 1,2-dihydroxy-3-keto-5-methylthiopentene dioxygenase: mtnD.
- L-Homocysteine => L-Methionine. S-Methyl-L-methionine + L-Homocysteine <=> 2 L-Methionine (R11063, EC 2.1.1.10). Catalysed by homocysteine S-methyltransferase: ybgG (LL3_00227).
- L-Homoserine => O-Acetyl-L-homoserine. Acetyl-CoA + L-Homoserine <=> CoA + O-Acetyl-L-homoserine (R01776, EC 2.3.1.31). Catalysed by homoserine O-succinyltransferase/O-acetyltransferase: metA.
- O-Acetyl-L-homoserine => L-Homocysteine. O-Acetyl-L-homoserine + Thiosulfate + Thioredoxin + H+ <=> L-Homocysteine + Sulfite + Thioredoxin disulfide + Acetate (R02026). Catalysed by cystathionine gamma-synthase: metI.
- O-Acetyl-L-homoserine => L-Cystathionine. O-Acetyl-L-homoserine + L-Cysteine <=> L-Cystathionine + Acetate (R03217, EC 2.5.1.48). Catalysed by cystathionine gamma-synthase: metI.
- O-Succinyl-L-homoserine => 2-Oxobutanoate. O-Succinyl-L-homoserine + H2O <=> 2-Oxobutanoate + Succinate + Ammonia (R00999, EC 2.5.1.48). Catalysed by cystathionine gamma-synthase: metI.
- 2-Oxobutanoate <=> (S)-2-Aminobutanoate. (S)-2-Aminobutanoate + 2-Oxoglutarate <=> 2-Oxobutanoate + L-Glutamate (R10991, EC 2.6.1.42). Catalysed by branched-chain amino acid aminotransferase: ybgE (LL3_00225), ilvK (LL3_04003).
- O-Succinyl-L-homoserine => L-Homocysteine. O-Succinyl-L-homoserine + Hydrogen sulfide <=> L-Homocysteine + Succinate (R01288, EC 2.5.1.48). Catalysed by cystathionine gamma-synthase: metI.
- L-Cysteine <=> Pyruvate. L-Cysteine + H2O <=> Hydrogen sulfide + Pyruvate + Ammonia (R00782, EC 4.4.1.1, 4.4.1.13). Catalysed by cysteine-S-conjugate beta-lyase: metC; cysteine-S-conjugate beta-lyase: patB; cystathionine gamma-lyase / homocysteine desulfhydrase: mccB.
- 3-Sulfino-L-alanine => 3-Sulfinylpyruvate. 3-Sulfino-L-alanine + 2-Oxoglutarate <=> 3-Sulfinylpyruvate + L-Glutamate (R02619, EC 2.6.1.1). Catalysed by aspartate aminotransferase: aspB (LL3_02418); aspartate aminotransferase: yhdR (LL3_01036).
- Mercaptopyruvate => 3-Mercaptolactate. 3-Mercaptolactate + NAD+ <=> Mercaptopyruvate + NADH + H+ (R03104, EC 1.1.1.27). Catalysed by L-lactate dehydrogenase: ldh (LL3_00288).
- L-Cysteine <=> Mercaptopyruvate. L-Cysteine + 2-Oxoglutarate <=> Mercaptopyruvate + Glutamate (R00896, EC 2.6.1.1). Catalysed by aspartate aminotransferase: aspB; aspartate aminotransferase: yhdR.
- L-Cysteate <=> 3-Sulfopyruvate. L-Cysteate + 2-Oxoglutarate <=> 3-Sulfopyruvate + L-Glutamate (R02433, EC 2.6.1.1). Catalysed by aspartate aminotransferase: aspB; aspartate aminotransferase: yhdR.
- L-Cysteine <=> D-Cysteine (R00903, EC 5.1.1.10). Catalysed by amino-acid racemase: racX (LL3_00490).
- L-Cystine => Thiocysteine. L-Cystine + H2O <=> Pyruvate + Ammonia + Thiocysteine (R02408, EC 4.4.1.1, 4.4.1.13). Catalysed by cysteine-S-conjugate beta-lyase: metC; cysteine-S-conjugate beta-lyase: patB; cystathionine gamma-lyase / homocysteine desulfhydrase: mccB.
- L-Serine => Dehydroalanine. L-Serine <=> Dehydroalanine + H2O (R00590, EC 4.3.1.17). Catalysed by L-serine dehydratase: sdaA (LL3_01745), sdaA (LL3_01746).
- O-Phospho-L-serine <=> 3-Phosphonooxypyruvate. O-Phospho-L-serine + 2-Oxoglutarate <=> 3-Phosphonooxypyruvate + L-Glutamate (R04173, EC 2.6.1.52). Catalysed by phosphoserine aminotransferase: serC (LL3_01092).
- 3-Phosphonooxypyruvate <=> 3-Phospho-D-glycerate. 3-Phospho-D-glycerate + NAD+ <=> 3-Phosphonooxypyruvate + NADH + H+ (R01513, EC 1.1.1.95). Catalysed by D-3-phosphoglycerate dehydrogenase / 2-oxoglutarate reductase: yoaD (LL3_02066), serA (LL3_02492).
- O-Phospho-L-serine => L-Cysteine. O-Phospho-L-serine + Hydrogen sulfide <=> L-Cysteine + Orthophosphate (R07274, EC 2.5.1.47). Catalysed by cysteine synthase: cysK, ytkP.
- L-Methionine S-oxide => L-Methionine. L-Methionine + Thioredoxin disulfide + H2O <=> L-Methionine S-oxide + Thioredoxin (R02025, EC 1.8.4.14). Catalysed by L-methionine (R)-S-oxide reductase: LL3_03043.
- (2R)-3-Sulfolactate <=> 3-Sulfopyruvate. (2R)-3-Sulfolactate + NAD+ <=> 3-Sulfopyruvate + NADH + H+ (R07136, EC 1.1.1.37). Catalysed by malate dehydrogenase: mdh (LL3_03000).

[Modules complete in this genome]
- Cysteine biosynthesis, serine => cysteine (M00021)
- Methionine salvage pathway (M00034)
- Methionine biosynthesis, aspartate => homoserine => methionine (M00017)
- Cysteine biosynthesis, methionine => cysteine (M00609)
